Nucleotide salvage pathway in Lactobacillus plantarum subsp plantarum P 8
Subsystem of AGORA2 Lactobacillus plantarum subsp plantarum P 8, a genome-scale metabolic model of Lactobacillus plantarum subsp plantarum P 8, version 2.01. It holds 4 reactions and 10 genes.
Reactions are grouped by the subsystem they have in other AGORA2 strains.

- Adenine + 5-Phospho-alpha-D-ribose 1-diphosphate → AMP + Diphosphate in the cytoplasm. Adenine Phosphoribosyltransferase (EC 2.4.2.7, 2.4.2.8), encoded by C7M33_RS11755 [WP_003644211.1] or LBP_RS04820 or LBP_RS08220 or C7M33_RS00155 [WP_003640768.1].
- Guanine + 5-Phospho-alpha-D-ribose 1-diphosphate → GMP + Diphosphate in the cytoplasm. Guanine Phosphoribosyltransferase (EC 2.4.2.22, 2.4.2.7, 2.4.2.8), encoded by LBP_RS02090.
- Hypoxanthine + 5-Phospho-alpha-D-ribose 1-diphosphate → IMP + Diphosphate in the cytoplasm. Hypoxanthine Phosphoribosyltransferase (Hypoxanthine) (EC 2.4.2.8), encoded by LBP_RS02090.
- 5-Phospho-alpha-D-ribose 1-diphosphate + uracil → Diphosphate + UMP in the cytoplasm. uracil phosphoribosyltransferase (EC 2.4.2.9), encoded by (LBP_RS10805 or LBP_RS06700) and (LBP_RS09560 or LBP_RS10805 or LBP_RS06700 or WP_044432952.1 or upp [WP_003639227.1]).

Genes: C7M33_RS11755, LBP_RS04820, LBP_RS08220, C7M33_RS00155, LBP_RS02090, LBP_RS10805, LBP_RS06700, LBP_RS09560, WP_044432952.1, upp